KBase model GCF_000023325.1: Ubiquinone and other terpenoid-quinone biosynthesis
Organism: Kosmotoga olearia TBF 19.5.1
12 reactions and 2 genes.
The model file names no subsystems; reactions are grouped by the subsystem or pathway that their identifiers have in BiGG, VMH, KEGG or MetaCyc, so a group may be only a fragment of its pathway.

reaction | equation | compartment | EC | gene rule | PMID
L-Tyrosine:2-oxoglutarate aminotransferase | 2-Oxoglutarate + L-Tyrosine <=> L-Glutamate + p-hydroxyphenylpyruvate | cytosol | 2.6.1.1, 2.6.1.5, 2.6.1.57 | KOLE_RS07515 and KOLE_RS09735 | -
4-Hydroxyphenylpyruvate:oxygen oxidoreductase (hydroxylating,decarboxylating) | CO2 + Homogentisate => O2 + p-hydroxyphenylpyruvate | cytosol | 1.13.11.27 | - | -
all-trans-octaprenyl-diphosphate:4-hydroxybenzoate 3-octaprenyltransferase | 4-Hydroxybenzoate + Farnesylfarnesylgeraniol => PPi + H+ + 3-Octaprenyl-4-hydroxybenzoate | cytosol | 2.5.1.-, 2.5.1.39 | - | -
3-octaprenyl-4-hydroxybenzoate carboxy-lyase | H+ + 3-Octaprenyl-4-hydroxybenzoate => CO2 + 2-Octaprenylphenol | cytosol | 4.1.1.- | - | -
rxn03397_c0 | S-Adenosyl-L-methionine + 2-Octaprenyl-6-methoxy-1,4-benzoquinone => S-Adenosyl-homocysteine + H+ + 2-Octaprenyl-3-methyl-6-methoxy-1,4-benzoquinone | cytosol | 2.1.1.201 | - | -
2-Octaprenyl-3-methyl-6-methoxy-1,4-benzoquinone ,NADPH2:oxygen oxidoreductase | NADPH + O2 + H+ + 2-Octaprenyl-3-methyl-6-methoxy-1,4-benzoquinone => H2O + NADP + 2-Octaprenyl-3-methyl-5-hydroxy-6-methoxy-1,4-benzoquinone | cytosol | 1.14.13.- | - | -
3-demethylubiquinone-9 3-o-methyltransferase | S-Adenosyl-L-methionine + 2-Octaprenyl-3-methyl-5-hydroxy-6-methoxy-1,4-benzoquinone => S-Adenosyl-homocysteine + H+ + Ubiquinone-8 | cytosol | 2.1.1.64 | - | -
Chorismate hydroxymutase | Chorismate => Isochorismate | cytosol | 5.4.4.2, 5.4.99.6 | - | -
(1R,6R)-6-hydroxy-2-succinylcyclohexa-2,4-diene-1-carboxylate hydrolyase (2-succinylbenzoate-forming) | SHCHC => H2O + Succinylbenzoate | cytosol | 4.2.1.113 | - | -
O-Succinylbenzoate:CoA ligase (AMP-forming) | ATP + CoA + Succinylbenzoate => PPi + AMP + H+ + Succinylbenzoyl-CoA | cytosol | 6.2.1.26 | - | -
O-Succinylbenzoyl-CoA 1,4-dihydroxy-2-naphthoate-lyase | Succinylbenzoyl-CoA => CoA + 1-4-Dihydroxy-2-naphthoate | cytosol | 4.1.3.36 | - | -
S-adenosyl-L-methionine:3-(all-trans-octaprenyl)benzene-1,2-diol 2-O-methyltransferase | S-Adenosyl-L-methionine + 2-Octaprenyl-6-hydroxyphenol => S-Adenosyl-homocysteine + H+ + 2-Octaprenyl-6-methoxyphenol | cytosol | 2.1.1.222 | - | -

Genes: KOLE_RS07515, KOLE_RS09735